Drug metabolism in Homo sapiens (part 4 of 4)
Subsystem of blankName (saracardoso/Metabolic_Models), a genome-scale metabolic model of Homo sapiens. It holds 572 reactions and 55 genes.

- cerivastatin-M24 [endoplasmic reticulum] → cerivastatin-M24 [cytosol]. CRVSM24itr, no gene assigned. Closed in the default model.
- ATP [cytosol] + H2O [cytosol] + cerivastatin-M24 [cytosol] → ADP [cytosol] + H+ [cytosol] + Pi [cytosol] + cerivastatin-M24 [extracellular]. efflux of cerivastatin-M24 into bile, encoded by ABCG2. Closed in the default model.
- cerivastatin-M24 [cytosol] → cerivastatin-M24 [extracellular]. exit of cerivastatin-M24 into hepatic vein, no gene assigned. PMID 10976657. Closed in the default model.
- cerivastatin-M1 [cytosol] → cerivastatin-M1 [extracellular]. exit of cerivastatin-M1 into hepatic vein, no gene assigned. PMID 10976657. Closed in the default model.
- 2 H+ + NADPH + O2 + SAH + cerivastatin-M23 → H2O2 + NADP+ + SAM + cerivastatin-M24 in the endoplasmic reticulum. demethylation of cerivastatin-M23 to M24 in hepatocytes (EC 1.14.14.1, 1.14.13.-), encoded by CYP2C8 or CYP3A4. PMID 10976657, 12433802, 9172950, 10976657, 20739906, 9804052, 11129127. Closed in the default model.
- ATP [cytosol] + H2O [cytosol] + cerivastatin [extracellular] → ADP [cytosol] + H+ [cytosol] + Pi [cytosol] + cerivastatin [cytosol]. cerivastatin uptake by hepatocytes by active transport, no gene assigned. PMID 10976657. Closed in the default model.
- ATP [cytosol] + H2O [cytosol] + cerivastatin [cytosol] → ADP [cytosol] + H+ [cytosol] + Pi [cytosol] + cerivastatin [extracellular]. efflux of cerivastatin by P-gp or BCRP from the enterocytes into lumen (EC 3.6.3.44), encoded by ABCB1 or ABCG2. PMID 20103563. Closed in the default model.
- cerivastatin [extracellular] → cerivastatin [cytosol]. cerivastatin uptake by enterocytes, no gene assigned. PMID 10976657. Closed in the default model.
- cerivastatin [cytosol] → cerivastatin [endoplasmic reticulum]. CRVSitr, no gene assigned. Closed in the default model.
- 2 H+ + NADPH + O2 + SAH + cerivastatin → H2O2 + NADP+ + SAM + cerivastatin-M1 in the endoplasmic reticulum. demethylation of cerivastatin to M1 in hepatocytes (EC 1.14.14.1, 1.14.13.-), encoded by CYP2C8 or CYP3A4. PMID 12433802, 9172950, 10976657, 20739906, 9804052, 11129127. Closed in the default model.
- UDP-glucuronate + cerivastatin-M1 → H+ + UDP + cerivastatin-M1-glucuronide in the endoplasmic reticulum. glucuronidation of cerivastatin-M1 (EC 2.4.1.17), encoded by UGT1A1 or UGT1A3. PMID 9172950, 11950779, 15801541.
- H2O + cerivastatin-M1-glucuronide → glucuronate + cerivastatin-M1 in the endoplasmic reticulum. beta-glucuronidase of cerivastatin-M1-glucuronide to M1 form (EC 3.2.1.31), encoded by GUSB. PMID 9172950, 11950779, 15801541.
- SAM + cerivastatin-M1-glucuronide → glucuronate + H+ + SAH + cerivastatin-M22 in the endoplasmic reticulum. spontaneous conversion of glucuronide to cerivastatin-M22 in hepatocytes, no gene assigned. PMID 9172950, 11950779, 15801541. Closed in the default model.
- cerivastatin-M22 [endoplasmic reticulum] → cerivastatin-M22 [cytosol]. CRVSM22itr, no gene assigned. Closed in the default model.
- H+ + H2O + SAH + cerivastatin-M22 → SAM + cerivastatin-M1 in the cytosol. de-lactonization of cerivastatin-M22 to cerivastatin-M1 in hepatocytes, no gene assigned. PMID 9172950, 11950779, 15801541. Closed in the default model.
- ATP [cytosol] + H2O [cytosol] + cerivastatin-M1 [cytosol] → ADP [cytosol] + H+ [cytosol] + Pi [cytosol] + cerivastatin-M1 [extracellular]. efflux of cerivastatin-M1 into bile, encoded by ABCG2. Closed in the default model.
- H+ + NADPH + O2 + cerivastatin → H2O + NADP+ + cerivastatin-M23 in the endoplasmic reticulum. hydroxylation of cerivastatin to M23 in hepatocytes (EC 1.14.14.1), encoded by CYP2C8. PMID 12433802, 9172950, 10976657, 20739906, 9804052, 11129127. Closed in the default model.
- UDP-glucuronate + cerivastatin-M23 → H+ + UDP + cerivastatin-M23-glucuronide in the endoplasmic reticulum. glucuronidation of cerivastatin-M23 (EC 2.4.1.17), encoded by UGT1A1 or UGT1A3. PMID 9172950, 11950779, 15801541.
- H2O + cerivastatin-M23-glucuronide → glucuronate + cerivastatin-M23 in the endoplasmic reticulum. beta-glucuronidase of cerivastatin-M23-glucuronide to M23 form (EC 3.2.1.31), encoded by GUSB. PMID 9172950, 11950779, 15801541.
- SAM + cerivastatin-M23-glucuronide → glucuronate + H+ + SAH + cerivastatin-M31 in the endoplasmic reticulum. spontaneous conversion of glucuronide to cerivastatin-M31 in hepatocytes, no gene assigned. PMID 9172950, 11950779, 15801541. Closed in the default model.
- HCO3- [cytosol] + cerivastatin [extracellular] → HCO3- [extracellular] + cerivastatin [cytosol]. cerivastatin uptake by hepatocytes, encoded by SLCO1B1. Closed in the default model.
- cyclosporine [extracellular] → cyclosporine [cytosol]. uptake of cyclosporine by the enterocytes, no gene assigned. PMID 1540489. Closed in the default model.
- ATP [cytosol] + H2O [cytosol] + cyclosporine [cytosol] → ADP [cytosol] + H+ [cytosol] + Pi [cytosol] + cyclosporine [extracellular]. efflux of cyclosporine by P-gp from the enterocytes into lumen (EC 3.6.3.44), encoded by ABCB1. PMID 20103563. Closed in the default model.
- cyclosporine [cytosol] → cyclosporine [endoplasmic reticulum]. CSAitr, no gene assigned. Closed in the default model.
- CoA + H2O + NAD+ + fluvastatin → acetyl-CoA + H+ + H2O2 + NADH + deoxy-fluvastatin-dinor in the peroxisome. formation of deoxy-fluvastatin-dinor (EC 1.3.3.6, 4.2.1.17, 1.1.1.35, 2.3.1.16), encoded by ACAA1 or EHHADH or HSD17B4 or ACOX1. PMID 9804052, 8104114. Closed in the default model.
- 4 H+ + NADPH + O2 + 3 SAH + fluvastatin → H2O2 + NADP+ + 3 SAM + N-desisopropyl-fluvastatin in the endoplasmic reticulum. oxidation of fluvastatin to N-desisopropyl-fluvastatin in hepatocytes (EC 1.14.13.-), encoded by CYP2C9. PMID 10064574, 11368292, 8104114, 9804052. Closed in the default model.
- ATP [cytosol] + H2O [cytosol] + dehydro-gliclazide [cytosol] → ADP [cytosol] + H+ [cytosol] + Pi [cytosol] + dehydro-gliclazide [extracellular]. excretion of dehydro-gliclazide into bile, no gene assigned. PMID 1794262. Closed in the default model.
- NADP+ + Gliclazide → H+ + NADPH + dehydro-gliclazide in the cytosol. dehydrogenation of gliclazide to dehydro-gliclazide in hepatocytes, no gene assigned. PMID 8825191. Closed in the default model.
- dehydro-gliclazide [cytosol] → dehydro-gliclazide [extracellular]. excretion of dehydro-gliclazide into hepatic vein, no gene assigned. PMID 8825191. Closed in the default model.
- 6 H+ + NADPH + 5 SAH + pravastatin → 2 H2O + NADP+ + 5 SAM + desacyl dehydro-pravastatin in the endoplasmic reticulum. oxidation of pravastatin to desacyl pravastatin in hepatocytes (EC 1.14.13.-), encoded by CYP3A4. PMID 9929499, 1680649, 9804052, 11192474. Closed in the default model.
- desacyl dehydro-pravastatin [endoplasmic reticulum] → desacyl dehydro-pravastatin [cytosol]. DSPVSitr, no gene assigned. Closed in the default model.
- ATP [cytosol] + H2O [cytosol] + desacyl dehydro-pravastatin [cytosol] → ADP [cytosol] + H+ [cytosol] + Pi [cytosol] + desacyl dehydro-pravastatin [extracellular]. efflux of desacyl dehydro-pravastatin into bile, encoded by ABCC2 or ABCB11 or ABCG2. PMID 16714062, 17177112. Closed in the default model.
- desacyl dehydro-pravastatin [cytosol] → desacyl dehydro-pravastatin [extracellular]. exit of desacyl dehydro-pravastatin into hepatic vein, no gene assigned. PMID 1680649, 11192473, 9804052, 16714062, 18563955. Closed in the default model.
- 3 H+ + O2 + 3 SAH + Tacrolimus → 3 SAM + 31-O-Desmethyl,19-Hydroxy,37, 39-Epoxy-tacrolimus in the endoplasmic reticulum. formation of epoxy derivative of tacrolimus in hepatocytes, no gene assigned. PMID 12190331, 7536652, 17965516, 16501005. Closed in the default model.
- UDP-glucuronate + fluvastatin → H+ + UDP + fluvstatin-glucuronide in the endoplasmic reticulum. glucuronidation of fluvastatin, no gene assigned. PMID 15801541, 11950779, 8104114. Closed in the default model.
- fluvstatin-glucuronide → glucuronate + trans-lactone-fluvastatin in the endoplasmic reticulum. spontaneous conversion of glucuronide to trans-lactone-fluvastatin in hepatocytes, no gene assigned. PMID 15801541, 11950779, 8104114. Closed in the default model.
- H2O + trans-lactone-fluvastatin → fluvastatin in the endoplasmic reticulum. hydrolysis of lactone to fluvastatin in hepatocytes, no gene assigned. PMID 15801541, 11950779, 8104114. Closed in the default model.
- trans-lactone-fluvastatin [endoplasmic reticulum] → trans-lactone-fluvastatin [cytosol]. TLACFVSitr, no gene assigned. Closed in the default model.
- trans-lactone-fluvastatin [cytosol] → trans-lactone-fluvastatin [extracellular]. exit of trans-lactone-fluvastatin into hepatic vein for excretion in urine, no gene assigned. PMID 8104114, 11368292. Closed in the default model.
- ATP [cytosol] + H2O [cytosol] + fluvastatin [cytosol] → ADP [cytosol] + H+ [cytosol] + Pi [cytosol] + fluvastatin [extracellular]. efflux of fluvastatin into bile for excretion into faeces, no gene assigned. Closed in the default model.
- HCO3- [cytosol] + fluvastatin [extracellular] → HCO3- [extracellular] + fluvastatin [cytosol]. uptake of fluvastatin by enterocytes, encoded by SLCO2B1. Closed in the default model.
- fluvastatin [cytosol] → fluvastatin [extracellular]. efflux of fluvastatin from enterocytes into portal blood, no gene assigned. PMID 11368292. Closed in the default model.
- fluvastatin → threo-isomer of fluvastain in the cytosol. threo isomer formation of fluvastatin, no gene assigned. PMID 8104114. Closed in the default model.
- threo-isomer of fluvastain [cytosol] → threo-isomer of fluvastain [extracellular]. exit of threo-isomer of fluvastain into hepatic vein for excretion in urine, no gene assigned. PMID 8104114, 11368292. Closed in the default model.
- fluvastatin [cytosol] → fluvastatin [peroxisome]. FVSitx, no gene assigned. Closed in the default model.
- ATP + CoA + fluvastatin → AMP + PPi + fluvastatin-CoA form in the cytosol. FVSCOAhc, no gene assigned. Closed in the default model.
- fluvastatin-CoA form [cytosol] → fluvastatin-CoA form [peroxisome]. FVSCOAitx, no gene assigned. Closed in the default model.
- 4 CoA + 2 H2O + 4 NAD+ + NADPH + 2 O2 + fluvastatin-CoA form → 4 acetyl-CoA + 3 H+ + 2 H2O2 + 4 NADH + NADP+ + des-isoproylpropionic-acid-fluvastatin-CoA in the peroxisome. beta oxidation (4 cycles) & CYP oxidation of fluvastatin-CoA to des-isoproylpropionic-acid-fluvastatin-CoA in hepatocytes (EC 1.3.3.6, 4.2.1.17, 1.1.1.35, 2.3.1.16, 1.14.13.-), encoded by ACAA1 or EHHADH or HSD17B4 or CYP2C9 or ACOX1. PMID 9804052, 8104114. Closed in the default model.
- des-isoproylpropionic-acid-fluvastatin-CoA [peroxisome] → des-isoproylpropionic-acid-fluvastatin-CoA [cytosol]. PROFVSCOAitx, no gene assigned. Closed in the default model.
- H2O + 2 SAM + des-isoproylpropionic-acid-fluvastatin-CoA → CoA + 2 H+ + 2 SAH + des-isoproylpropionic-acid-fluvastatin in the cytosol. thioesterase/ hydrolase for release of des-isoproylpropionic-acid-fluvastatin in hepatocytes, no gene assigned. PMID 9804052, 8104114. Closed in the default model.
- des-isoproylpropionic-acid-fluvastatin [cytosol] → des-isoproylpropionic-acid-fluvastatin [extracellular]. exit of des-isoproylpropionic-acid-fluvastatin into hepatic vein, no gene assigned. PMID 8104114, 11368292. Closed in the default model.
- fluvastatin [cytosol] → fluvastatin [endoplasmic reticulum]. FVSitr, no gene assigned. Closed in the default model.
- ATP [cytosol] + H2O [cytosol] + Gliclazide [cytosol] → ADP [cytosol] + H+ [cytosol] + Pi [cytosol] + Gliclazide [extracellular]. excretion of gliclazide into bile, no gene assigned. PMID 1794262. Closed in the default model.
- Gliclazide [extracellular] → Gliclazide [cytosol]. uptake of gliclazide into enterocytes, no gene assigned. PMID 18844675, 1794262. Closed in the default model.
- Gliclazide [cytosol] → Gliclazide [endoplasmic reticulum]. GLZitr, no gene assigned. Closed in the default model.
- H+ + NADPH + O2 + Gliclazide → H2O + NADP+ + Methyl-hydroxy-gliclazide in the endoplasmic reticulum. oxidation of gliclazide to methyl-hydroxy-gliclazide in hepatocytes (EC 1.14.13.-, 1.14.14.1), encoded by CYP2C18 or CYP2C9 or CYP2C19. PMID 18204476, 1794262, 17517049, 8825191, 3984386. Closed in the default model.
- Methyl-hydroxy-gliclazide [endoplasmic reticulum] → Methyl-hydroxy-gliclazide [cytosol]. MHGLZitr, no gene assigned. Closed in the default model.
- ATP [cytosol] + H2O [cytosol] + Methyl-hydroxy-gliclazide [cytosol] → ADP [cytosol] + H+ [cytosol] + Pi [cytosol] + Methyl-hydroxy-gliclazide [extracellular]. excretion of Methyl-hydroxy-gliclazide into bile, no gene assigned. PMID 1794262. Closed in the default model.
- Methyl-hydroxy-gliclazide [cytosol] → Methyl-hydroxy-gliclazide [extracellular]. excretion of Methyl-hydroxy-gliclazide into hepatic vein, no gene assigned. PMID 8825191. Closed in the default model.
- O2 + Losartan → H+ + H2O + Losartan-E3174/ losartan-M6 in the endoplasmic reticulum. oxidation of losartan to active metabolite EXP3174 (M6) in hepatocytes (EC 1.14.13.-), encoded by CYP2C9 or CYP3A4. PMID 16029066, 7736913, 1352222, 8529329, 7736926, 11408373. Closed in the default model.
- UDP-glucuronate + Losartan-E3174/ losartan-M6 → UDP + Losartan-M4 (glucuronide derivative) in the endoplasmic reticulum. glucuronidation of losartan-M6 to losartan-M4 in hepatocytes, no gene assigned. PMID 16029066, 1352222, 18378273. Closed in the default model.
- Losartan-E3174/ losartan-M6 [endoplasmic reticulum] → Losartan-E3174/ losartan-M6 [cytosol]. LST4EXPitr, no gene assigned. Closed in the default model.
- chloride [cytosol] + Losartan-E3174/ losartan-M6 [extracellular] → chloride [extracellular] + Losartan-E3174/ losartan-M6 [cytosol]. uptake of Losartan-E3174 into hepatocytes, no gene assigned. PMID 12024214. Closed in the default model.
- chloride [extracellular] + Torasemide-M1 [cytosol] → chloride [cytosol] + Torasemide-M1 [extracellular]. efflux of Torasemide-M1 into hepatic vein, no gene assigned. PMID 9474471. Closed in the default model.
- chloride [cytosol] + Losartan-N2-glucuronide / Losartan-M7 [extracellular] → chloride [extracellular] + Losartan-N2-glucuronide / Losartan-M7 [cytosol]. uptake of Losartan-N2-glucuronide / Losartan-M7 into hepatocytes, no gene assigned. PMID 12024214. Closed in the default model.
- chloride [extracellular] + Torasemide-M3 [cytosol] → chloride [cytosol] + Torasemide-M3 [extracellular]. efflux of Torasemide-M3 into hepatic vein, no gene assigned. PMID 9474471. Closed in the default model.
- chloride [cytosol] + Losartan [extracellular] → chloride [extracellular] + Losartan [cytosol]. uptake of losartan via antiport into enterocytes, no gene assigned. PMID 12024214. Closed in the default model.
- chloride [extracellular] + Torasemide-M5 [cytosol] → chloride [cytosol] + Torasemide-M5 [extracellular]. efflux of Torasemide-M5 into hepatic vein, no gene assigned. PMID 9474471. Closed in the default model.
- chloride [extracellular] + Torasemide [cytosol] → chloride [cytosol] + Torasemide [extracellular]. efflux of Torasemide into hepatic vein, no gene assigned. PMID 9474471. Closed in the default model.
- HCO3- [cytosol] + Torasemide [extracellular] → HCO3- [extracellular] + Torasemide [cytosol]. uptake of torasemide into enterocytes via antiport, no gene assigned. Closed in the default model.
- Torasemide [cytosol] → Torasemide [endoplasmic reticulum]. TMDitr, no gene assigned. Closed in the default model.
- H+ + NADPH + O2 + Torasemide → H2O + NADP+ + Torasemide-M1 in the endoplasmic reticulum. tolyl methylhydroxylation of torasemide in hepatocytes (EC 1.14.13.-), encoded by CYP2C9. PMID 7891318, 9474471, 15592327, 16969365, 19442083. Closed in the default model.
- O2 + Torasemide-M1 → H+ + H2O + Torasemide-M5 in the endoplasmic reticulum. oxidation of torasemide-M1 to M5 in hepatocytes (EC 1.14.13.-), encoded by CYP2C9. PMID 7891318, 9474471, 15592327, 16969365, 19442083. Closed in the default model.
- Torasemide-M1 [endoplasmic reticulum] → Torasemide-M1 [cytosol]. TMDM1itr, no gene assigned. Closed in the default model.
- H+ + NADPH + O2 + Torasemide → H2O + NADP+ + Torasemide-M3 in the endoplasmic reticulum. hydroxylation of torasemide to torasemide-M3 in hepatocytes, no gene assigned. PMID 7891318, 9474471, 15592327, 16969365, 19442083. Closed in the default model.
- AKG [cytosol] + Na+ [extracellular] + Torasemide [extracellular] → AKG [extracellular] + Na+ [cytosol] + Torasemide [cytosol]. uptake of torasemide into hepatocytes via OAT1, encoded by SLC22A6. PMID 15039295, 16934049, 15592327, 10919840. Closed in the default model.
- Torasemide [extracellular] → Torasemide [cytosol]. uptake of torasemide into enterocytes via diffusion, no gene assigned. Closed in the default model.
- ATP [cytosol] + H2O [cytosol] + Losartan [cytosol] → ADP [cytosol] + H+ [cytosol] + Pi [cytosol] + Losartan [extracellular]. efflux of losartan by P-gp from the enterocytes into lumen (EC 3.6.3.44), encoded by ABCB1. PMID 20103563. Closed in the default model.
- Losartan [extracellular] → Losartan [cytosol]. uptake of losartan via diffusion into enterocytes, no gene assigned. PMID 10725273, 18824524. Closed in the default model.
- Losartan [cytosol] → Losartan [endoplasmic reticulum]. LSTNitr, no gene assigned. Closed in the default model.
- UDP-glucuronate + Losartan → UDP + Losartan-N1-glucuronide in the endoplasmic reticulum. formation of losartan-N1-glucuronide in hepatocytes (EC 2.4.1.17), encoded by UGT1A10. PMID 18378273. Closed in the default model.
- H+ + NADPH + O2 + Losartan → H2O + NADP+ + Losartan-M1 in the endoplasmic reticulum. oxidation of losartan to Losartan-M1 in hepatocytes (EC 1.14.13.-), encoded by CYP2C9 or CYP3A4. PMID 16029066, 1352222, 18378273. Closed in the default model.
- H+ + NADPH + O2 + Losartan → H2O + NADP+ + Losartan-M2 in the endoplasmic reticulum. oxidation of losartan to Losartan-M2 in hepatocytes (EC 1.14.13.-), encoded by CYP2C9 or CYP3A4. PMID 16029066, 1352222, 18378273. Closed in the default model.
- H+ + NADPH + O2 + Losartan → H2O + NADP+ + Losartan-M5 in the endoplasmic reticulum. oxidation of losartan to Losartan-M5 in hepatocytes (EC 1.14.13.-), encoded by CYP2C9 or CYP3A4. PMID 16029066, 1352222, 18378273. Closed in the default model.
- UDP-glucuronate + Losartan → UDP + Losartan-N2-glucuronide / Losartan-M7 in the endoplasmic reticulum. glucuronidation of losartan to losartan-M7/Losartan-N2-glucuronide in hepatocytes (EC 2.4.1.17), encoded by UGT2B7 or UGT2B17 or UGT1A9 or UGT1A1 or UGT1A8 or UGT1A10 or UGT1A3 or UGT1A7 or UGT1A4. PMID 16029066, 1352222, 18378273. Closed in the default model.
- Losartan-N2-glucuronide / Losartan-M7 [endoplasmic reticulum] → Losartan-N2-glucuronide / Losartan-M7 [cytosol]. LSTNM7itr, no gene assigned. Closed in the default model.
- ATP + lovastatin-hydroxyacid form → AMP + PPi + lovastatin lactone form in the cytosol. reconversion of open acid form to lactone form of lovastatin, no gene assigned. PMID 11560866, 7905377, 11950779. Closed in the default model.
- H2O + lovastatin lactone form → H+ + lovastatin-hydroxyacid form in the cytosol. conversion of pro-durg lovastatin to active hydroxyacid form in hepatocytes (EC 3.1.1.2), encoded by PON3. PMID 9929499, 15772423, 1929403. Closed in the default model.
- ATP [cytosol] + H2O [cytosol] + lovastatin-hydroxyacid form [cytosol] → ADP [cytosol] + H+ [cytosol] + Pi [cytosol] + lovastatin-hydroxyacid form [extracellular]. efflux of lovastatin acid by P-gp from the enterocytes into lumen (EC 3.6.3.44), encoded by ABCB1. PMID 20103563. Closed in the default model.
- lovastatin-hydroxyacid form [cytosol] → lovastatin-hydroxyacid form [endoplasmic reticulum]. LVSTACIDitr, no gene assigned. Closed in the default model.
- H+ + NADPH + O2 + lovastatin-hydroxyacid form → H2O + NADP+ + 6'-beta-hydroxy-lovastatin-acid form in the endoplasmic reticulum. hydroxylation of lovastatin-hydroxyacid form to 6-beta-hydroxy-lovastatin-acid form (EC 1.14.13.-, 1.14.14.1), encoded by CYP3A5 or CYP2C8 or CYP3A4. PMID 15998357. Closed in the default model.
- 6'-beta-hydroxy-lovastatin-acid form [endoplasmic reticulum] → 6'-beta-hydroxy-lovastatin-acid form [cytosol]. 6HLVSTACIDitr, no gene assigned. Closed in the default model.
- H+ + NADPH + O2 + lovastatin-hydroxyacid form → 2 H2O + NADP+ + 6'-exomethylene-lovastatin-acid form in the endoplasmic reticulum. hydroxylation of lovastatin-hydroxyacid form to 6-beta-hydroxy-lovastatin-acid form (EC 1.14.13.-, 1.14.14.1), encoded by CYP3A5 or CYP2C8 or CYP3A4. PMID 15998357. Closed in the default model.
- 6'-exomethylene-lovastatin-acid form [endoplasmic reticulum] → 6'-exomethylene-lovastatin-acid form [cytosol]. 6MELVACIDitr, no gene assigned. Closed in the default model.
- ATP [cytosol] + H2O [cytosol] + lovastatin lactone form [cytosol] → ADP [cytosol] + H+ [cytosol] + Pi [cytosol] + lovastatin lactone form [extracellular]. efflux of lovastatin lactone by P-gp from the enterocytes into lumen (EC 3.6.3.44), encoded by ABCB1. PMID 20103563. Closed in the default model.
- lovastatin lactone form [extracellular] → lovastatin lactone form [cytosol]. uptake of lovastatin by enterocytes, no gene assigned. PMID 16714062. Closed in the default model.
- lovastatin lactone form [cytosol] → lovastatin lactone form [endoplasmic reticulum]. LVSTitr, no gene assigned. Closed in the default model.
- H+ + NADPH + O2 + lovastatin lactone form → H2O + NADP+ + 3''-hydroxy-lovastatin lactone form in the endoplasmic reticulum. oxidation of lovastatin to 3-hydroxy-lovastatin in hepatocytes (EC 1.14.13.-, 1.14.14.1), encoded by CYP3A5 or CYP2C8 or CYP3A4. PMID 1929403, 15998357, 11029845. Closed in the default model.
- 3''-hydroxy-lovastatin lactone form [endoplasmic reticulum] → 3''-hydroxy-lovastatin lactone form [cytosol]. 3HLVSTitr, no gene assigned. Closed in the default model.
- H+ + NADPH + O2 + lovastatin lactone form → H2O + NADP+ + 6'-beta-hydroxy-lovastatin lactone form in the endoplasmic reticulum. oxidation of lovastatin to 6-beta-hydroxy-lovastatin in hepatocytes (EC 1.14.13.-, 1.14.14.1), encoded by CYP3A5 or CYP2C8 or CYP3A4. PMID 1929403, 15998357, 11029845. Closed in the default model.
- 6'-beta-hydroxy-lovastatin lactone form [endoplasmic reticulum] → 6'-beta-hydroxy-lovastatin lactone form [cytosol]. 6HLVSTitr, no gene assigned. Closed in the default model.
- H+ + NADPH + O2 + lovastatin lactone form → 2 H2O + NADP+ + 6'-exomethylene-lovastatin lactone form in the endoplasmic reticulum. oxidation of lovastatin to 6-exomethylene-lovastatin in hepatocytes (EC 1.14.13.-, 1.14.14.1), encoded by CYP3A5 or CYP2C8 or CYP3A4. PMID 1929403, 15998357, 11029845. Closed in the default model.
- 6'-exomethylene-lovastatin lactone form [endoplasmic reticulum] → 6'-exomethylene-lovastatin lactone form [cytosol]. 6MELVSTitr, no gene assigned. Closed in the default model.
- Midazolam-glucuronide [cytosol] → Midazolam-glucuronide [extracellular]. efflux of midazolam-glucuronide into hepatic vein, no gene assigned. PMID 18256203, 7199324. Closed in the default model.
- Midazolam [extracellular] → Midazolam [cytosol]. uptake of midazolam by enterocytes, no gene assigned. PMID 17498391. Closed in the default model.
- ATP [cytosol] + H2O [cytosol] + Midazolam [cytosol] → ADP [cytosol] + H+ [cytosol] + Pi [cytosol] + Midazolam [extracellular]. efflux of midazolam by P-gp from the enterocytes into lumen (EC 3.6.3.44), encoded by ABCB1. PMID 12751631. Closed in the default model.
- Midazolam [cytosol] → Midazolam [endoplasmic reticulum]. MDZitr, no gene assigned. Closed in the default model.
- UDP-glucuronate + Midazolam → UDP + Midazolam-glucuronide in the endoplasmic reticulum. MDZGLChr, no gene assigned. Closed in the default model.
- Midazolam-glucuronide [endoplasmic reticulum] → Midazolam-glucuronide [cytosol]. MDZGLCitr, no gene assigned. Closed in the default model.
- ATP [cytosol] + H2O [cytosol] + pitavastatin [cytosol] → ADP [cytosol] + H+ [cytosol] + Pi [cytosol] + pitavastatin [extracellular]. efflux of pitavastatin by BCRP from the enterocytes into lumen, encoded by ABCG2. Closed in the default model.
- HCO3- [cytosol] + pitavastatin [extracellular] → HCO3- [extracellular] + pitavastatin [cytosol]. uptake of pitavastatin by enterocytes, encoded by SLCO1A2 or SLCO2B1. Closed in the default model.
- pitavastatin [cytosol] → pitavastatin [extracellular]. efflux of pitavastatin from enterocytes into portal blood, no gene assigned. PMID 17721009, 17657716, 17086094. Closed in the default model.
- pitavastatin [cytosol] → pitavastatin [endoplasmic reticulum]. PTVSTitr, no gene assigned. Closed in the default model.
- 2 UDP-glucuronate + pitavastatin → 2 UDP + pitavastatin-glucuronide in the endoplasmic reticulum. glucuronidation of pitavastatin in hepatocytes (EC 2.4.1.17), encoded by UGT1A6 or UGT2B7 or UGT1A1 or UGT1A3 or UGT1A4. PMID 12519692, 15801541, 11950779. Closed in the default model.
- pitavastatin-glucuronide → 2 glucuronate + pitavastatin-lactone in the endoplasmic reticulum. spontaneous conversion of glucuronide to lactone form of pitavastatin in hepatocytes, no gene assigned. PMID 12519692, 15801541, 11950779. Closed in the default model.
- 2 H2O + pitavastatin-lactone → 2 H+ + pitavastatin in the endoplasmic reticulum. hydrolysis of latone to free acid form of pitavastatin in hepatocytes (EC 3.1.1.2), encoded by PON3. PMID 12519692, 15801541, 11950779. Closed in the default model.
- H+ + NADPH + 2 O2 + pitavastatin → H2O2 + NADP+ + pitavastatin-M13 in the endoplasmic reticulum. oxidation of pitavastatin to pitavastatin-M13 in hepatocytes (EC 1.14.13.-, 1.14.14.1), encoded by CYP2C9 or CYP2C8. PMID 12519692, 10077432. Closed in the default model.
- pitavastatin-M13 [endoplasmic reticulum] → pitavastatin-M13 [cytosol]. PTVSTM13itr, no gene assigned. Closed in the default model.
- pitavastatin-M13 [cytosol] → pitavastatin-M13 [extracellular]. PTVSTM13te, no gene assigned. Closed in the default model.
- O2 + pitavastatin → 2 H2O + pitavastatin-M3 in the endoplasmic reticulum. oxidation of pitavastatin to pitavastatin-M3 in hepatocytes (EC 1.14.13.-), encoded by CYP3A4. PMID 12519692, 10077432. Closed in the default model.
- pitavastatin-lactone [endoplasmic reticulum] → pitavastatin-lactone [cytosol]. PTVSTLACitr, no gene assigned. Closed in the default model.
- pitavastatin-lactone [cytosol] → pitavastatin-lactone [extracellular]. exit of pravastatin-lactone into hepatic vein, no gene assigned. PMID 12519692, 22356292. Closed in the default model.
- ATP [cytosol] + H2O [cytosol] + pravastatin [cytosol] → ADP [cytosol] + H+ [cytosol] + Pi [cytosol] + pravastatin [extracellular]. pravastatin efflux into lumen for excretion into feces, encoded by ABCC2 or ABCG2. PMID 17177112. Rhea 63909, 63908. Closed in the default model.
- H+ [extracellular] + pravastatin [extracellular] → H+ [cytosol] + pravastatin [cytosol]. uptake of pravastatin by enterocytes via proton coupled mechanism, no gene assigned. PMID 11192473, 1680649, 11192473. Closed in the default model.
- pravastatin [cytosol] → pravastatin [extracellular]. pravastatin exit into portal blood, no gene assigned. PMID 11192473. Closed in the default model.
- HCO3- [cytosol] + pravastatin [extracellular] → HCO3- [extracellular] + pravastatin [cytosol]. uptake of pravastatin by enterocytes, encoded by SLCO2B1. PMID 12724351. Closed in the default model.
- pravastatin [cytosol] → pravastatin [endoplasmic reticulum]. PVSitr, no gene assigned. Closed in the default model.
- UDP-glucuronate + pravastatin → H+ + UDP + pravastatin glucuronide in the endoplasmic reticulum. glucuronidation of pravastatin in hepatocytes, no gene assigned. PMID 1680649, 11950779. Closed in the default model.
- pravastatin glucuronide [endoplasmic reticulum] → pravastatin glucuronide [cytosol]. PVSGLUCitr, no gene assigned. Closed in the default model.
- ATP [cytosol] + H2O [cytosol] + pravastatin glucuronide [cytosol] → ADP [cytosol] + H+ [cytosol] + Pi [cytosol] + pravastatin glucuronide [extracellular]. efflux of pravastatin glucuronide into bile, encoded by ABCC2 or ABCB11 or ABCG2. PMID 16714062, 17177112. Closed in the default model.
- pravastatin glucuronide [cytosol] → pravastatin glucuronide [extracellular]. exit of pravastatin glucuronide into hepatic vein, no gene assigned. PMID 1680649, 11192473, 9804052, 16714062, 18563955. Closed in the default model.
- 2 H+ + 2 NADPH + 2 O2 + pravastatin → H2O2 + 2 NADP+ + triol metabolite of pravastatin in the endoplasmic reticulum. formation of triol metabolite of pravastatin in hepatocytes (EC 1.14.13.-), encoded by CYP3A4. PMID 9929499, 1680649, 9804052, 11192474. Closed in the default model.
- triol metabolite of pravastatin [endoplasmic reticulum] → triol metabolite of pravastatin [cytosol]. TRIPVSitr, no gene assigned. Closed in the default model.
- ATP [cytosol] + H2O [cytosol] + triol metabolite of pravastatin [cytosol] → ADP [cytosol] + H+ [cytosol] + Pi [cytosol] + triol metabolite of pravastatin [extracellular]. efflux of triol metabolite of pravastatin into bile, encoded by ABCC2 or ABCB11 or ABCG2. PMID 16714062, 17177112. Closed in the default model.
- triol metabolite of pravastatin [cytosol] → triol metabolite of pravastatin [extracellular]. exit of triol metabolite of pravastatin into hepatic vein, no gene assigned. PMID 1680649, 11192473, 9804052, 16714062, 18563955. Closed in the default model.
- ATP [cytosol] + H2O [cytosol] + simvastatin dihydroxy acid form [cytosol] → ADP [cytosol] + H+ [cytosol] + Pi [cytosol] + simvastatin dihydroxy acid form [extracellular]. efflux of simvastatin dihydroxy acid form into bile, encoded by ABCB1. Closed in the default model.
- H2O + simvastatin-acyl-glucuronide → glucuronate + H+ + simvastatin dihydroxy acid form in the endoplasmic reticulum. beta-glucuronidation of simvastatin-acyl-glucuronide to simvastatin dihydroxy acid form (EC 3.2.1.31), encoded by GUSB. PMID 11950779.
- UDP-glucuronate + simvastatin dihydroxy acid form → UDP + simvastatin-acyl-glucuronide in the endoplasmic reticulum. glucuronidation of the open acid form of simvastatin (EC 2.4.1.17), encoded by UGT1A1 or UGT1A3. PMID 11950779.
- simvastatin-acyl-glucuronide → glucuronate + simvastatin lactone form in the endoplasmic reticulum. spontaneous conversion of glucuronide to lactone form of simvastatin, no gene assigned. PMID 11950779. Closed in the default model.
- simvastatin dihydroxy acid form [cytosol] → simvastatin dihydroxy acid form [extracellular]. efflux of simvastatin dihydroxy acid form into hepatic vein, no gene assigned. PMID 1971563. Closed in the default model.
- ATP [cytosol] + H2O [cytosol] + simvastatin lactone form [cytosol] → ADP [cytosol] + H+ [cytosol] + Pi [cytosol] + simvastatin lactone form [extracellular]. efflux of simvastatin by P-gp from the enterocytes into lumen (EC 3.6.3.44), encoded by ABCB1. PMID 15616150. Closed in the default model.
- simvastatin lactone form [extracellular] → simvastatin lactone form [cytosol]. uptake of simvastatin by enterocytes, no gene assigned. PMID 16714062. Closed in the default model.
- H2O + simvastatin lactone form → H+ + simvastatin dihydroxy acid form in the cytosol. conversion of simvastatin pro-drug to active form (EC 3.1.1.2), encoded by PON3. PMID 1976071, 9321523, 1971563, 11950779. Closed in the default model.
- ATP + simvastatin dihydroxy acid form → AMP + PPi + simvastatin lactone form in the cytosol. conversion of open acid form to lactone form of simvastatin, no gene assigned. PMID 11950779. Closed in the default model.
- simvastatin lactone form [cytosol] → simvastatin lactone form [endoplasmic reticulum]. SMVitr, no gene assigned. Closed in the default model.
- simvastatin dihydroxy acid form [cytosol] → simvastatin dihydroxy acid form [endoplasmic reticulum]. SMVACIDitr, no gene assigned. Closed in the default model.
- HCO3- [cytosol] + simvastatin lactone form [extracellular] → HCO3- [extracellular] + simvastatin lactone form [cytosol]. uptake of simvastatin by hepatocytes, encoded by SLCO1B1. PMID 21245207, 19785645, 21942630. Closed in the default model.
- Tacrolimus [extracellular] → Tacrolimus [cytosol]. uptake of tacrolimus by enterocytes, no gene assigned. PMID 12676880. Closed in the default model.
- ATP [cytosol] + H2O [cytosol] + Tacrolimus [cytosol] → ADP [cytosol] + H+ [cytosol] + Pi [cytosol] + Tacrolimus [extracellular]. efflux of tacrolimus into intestinal lumen by P-gp, encoded by ABCB1. Closed in the default model.
- Tacrolimus [cytosol] → Tacrolimus [endoplasmic reticulum]. TACRitr, no gene assigned. Closed in the default model.